PWY-7219, PWY-7229 in an organism or community that the file does not name
Subsystem of Generated from BioCyc Pathway/Genome Database (SystemsBioinformatics/pub-data), a genome-scale metabolic model of an organism or community that the file does not name. It holds 3 reactions and 3 genes.

1. ATP:AMP phosphotransferase (ADENYL-KIN-RXN), EC 2.7.4.3
   ATP + AMP <-> 2 ADP  (CCO-CYTOSOL)
   Genes: BP2769
   Note: BIOCYC: ADENYL-KIN-RXN

2. IMP:L-aspartate ligase (GDP-forming) (ADENYLOSUCCINATE-SYNTHASE-RXN), EC 6.3.4.4
   GTP + IMP + L-aspartate -> adenylo-succinate + GDP + phosphate + 2 H+  (CCO-CYTOSOL)
   Genes: BP2188
   Note: BIOCYC: ADENYLOSUCCINATE-SYNTHASE-RXN

3. N6-(1,2-Dicarboxyethyl)AMP AMP-lyase (AMPSYN-RXN), EC 4.3.2.2
   adenylo-succinate -> fumarate + AMP  (CCO-CYTOSOL)
   Genes: BP2890
   Note: BIOCYC: AMPSYN-RXN